# Fluorobenzoate degradation - Janthinobacterium sp. 17J80-10
KEGG pathway jaj00364
Organism: Janthinobacterium sp. 17J80-10 (Prokaryotes > Bacteria > Betaproteobacteria > Janthinobacterium)
Derived from the reference map by orthology, which does not show that the pathway is active here.
Class: Metabolism > Xenobiotics biodegradation and metabolism

Reactions
- 3-Fluorocatechol => 2-Fluoro-cis,cis-muconate. 3-Fluorocatechol + Oxygen <=> 2-Fluoro-cis,cis-muconate (R08114, EC 1.13.11.1). Catalysed by catechol 1,2-dioxygenase: EKL02_13320.
- 4-Fluorocatechol => 3-Fluoro-cis,cis-muconate. 4-Fluorocatechol + Oxygen <=> 3-Fluoro-cis,cis-muconate (R08115, EC 1.13.11.1). Catalysed by catechol 1,2-dioxygenase: EKL02_13320.
- 3-Fluoro-cis,cis-muconate <=> 4-Fluoromuconolactone (R08116, EC 5.5.1.1). Catalysed by muconate cycloisomerase: EKL02_13325.
- 3-Fluorocyclohexadiene-cis,cis-1,2-diol-1-carboxylate => 3-Fluorocatechol. 3-Fluorocyclohexadiene-cis,cis-1,2-diol-1-carboxylate + NAD+ <=> 3-Fluorocatechol + NADH + CO2 + H+ (R08111, EC 1.3.1.25). Catalysed by dihydroxycyclohexadiene carboxylate dehydrogenase: EKL02_16455.
- 5-Fluorocyclohexadiene-cis,cis-1,2-diol-1-carboxylate => 4-Fluorocatechol. 5-Fluorocyclohexadiene-cis,cis-1,2-diol-1-carboxylate + NAD+ <=> 4-Fluorocatechol + NADH + CO2 + H+ (R08112, EC 1.3.1.25). Catalysed by dihydroxycyclohexadiene carboxylate dehydrogenase: EKL02_16455.
- 4-Fluorocyclohexadiene-cis,cis-1,2-diol-1-carboxylate => 4-Fluorocatechol. 4-Fluorocyclohexadiene-cis,cis-1,2-diol-1-carboxylate + NAD+ <=> 4-Fluorocatechol + NADH + CO2 + H+ (R08113, EC 1.3.1.25). Catalysed by dihydroxycyclohexadiene carboxylate dehydrogenase: EKL02_16455.
